One subsystem of Generic genome-scale metabolic model of Homo sapiens (QuantitativeBiology/ai-hackathon-humangem), a genome-scale metabolic model of Homo sapiens: 57 reactions and 15 genes.

1. medium-chain acyl-CoA dehydrogenase (docosanoyl-CoA), EC 1.3.8.7, 1.3.8.8, 1.3.8.9, 1.3.99.-
   docosanoyl-CoA + FAD -> (2E)-docosenoyl-CoA + FADH2  (mitochondria)
   Genes: ACADVL or ACADL or ACAD9 or ACAD11
   Evidence: PMID 21237683

2. hydroxyacyl-CoA dehydrogenase trifunctional multienzyme complex ((2E)-docosenoyl-CoA), EC 4.2.1.17
   (2E)-docosenoyl-CoA + H2O -> 3-hydroxydocosanoyl-CoA  (mitochondria)
   Genes: HADHA

3. 3-hydroxyacyl-CoA dehydrogenase (3-hydroxydocosanoyl-CoA), EC 1.1.1.35, 1.1.1.211
   3-hydroxydocosanoyl-CoA + NAD+ -> 3-oxodocosanoyl-CoA + H+ + NADH  (mitochondria)
   Genes: HSD17B10 and HADHA and HADH

4. acetyl-CoA C-acyltransferase (3-oxodocosanoyl-CoA), EC 2.3.1.16, 1.1.1.211
   3-oxodocosanoyl-CoA + CoA -> acetyl-CoA + eicosanoyl-CoA  (mitochondria)
   Genes: HADHA and HADHB and ACAA2

5. medium-chain acyl-CoA dehydrogenase (eicosanoyl-CoA), EC 1.3.8.7, 1.3.8.8, 1.3.8.9, 1.3.99.-
   eicosanoyl-CoA + FAD -> (2E)-eicosenoyl-CoA + FADH2  (mitochondria)
   Genes: ACADVL or ACADL or ACAD9 or ACAD11
   Evidence: PMID 21237683

6. hydroxyacyl-CoA dehydrogenase trifunctional multienzyme complex ((2E)-eicosenoyl-CoA), EC 4.2.1.17
   (2E)-eicosenoyl-CoA + H2O -> 3-hydroxyeicosanoyl-CoA  (mitochondria)
   Genes: HADHA

7. 3-hydroxyacyl-CoA dehydrogenase (3-hydroxyeicosanoyl-CoA), EC 1.1.1.35, 1.1.1.211
   3-hydroxyeicosanoyl-CoA + NAD+ -> 3-oxoeicosanoyl-CoA + H+ + NADH  (mitochondria)
   Genes: HSD17B10 and HADHA and HADH

8. acetyl-CoA C-acyltransferase (3-oxoeicosanoyl-CoA), EC 2.3.1.16, 1.1.1.211
   3-oxoeicosanoyl-CoA + CoA -> acetyl-CoA + stearoyl-CoA  (mitochondria)
   Genes: HADHA and HADHB and ACAA2

9. medium-chain acyl-CoA dehydrogenase (stearoyl-CoA), EC 1.3.8.7, 1.3.8.8, 1.3.8.9, 1.3.99.-
   FAD + stearoyl-CoA -> (2E)-octadecenoyl-CoA + FADH2  (mitochondria)
   Genes: ACADVL or ACADL or ACADM or ACAD9
   Evidence: PMID 20490924

10. hydroxyacyl-CoA dehydrogenase trifunctional multienzyme complex ((2E)-octadecenoyl-CoA), EC 4.2.1.17
   (2E)-octadecenoyl-CoA + H2O -> 3-hydroxyoctadecanoyl-CoA  (mitochondria)
   Genes: HADHA
   Evidence: PMID 20490924

11. 3-hydroxyacyl-CoA dehydrogenase (3-hydroxyoctadecanoyl-CoA), EC 1.1.1.35, 1.1.1.211
   3-hydroxyoctadecanoyl-CoA + NAD+ -> 3-oxooctadecanoyl-CoA + H+ + NADH  (mitochondria)
   Genes: HSD17B10 and HADHA and HADH
   Evidence: PMID 20490924

12. acetyl-CoA C-acyltransferase (3-oxooctadecanoyl-CoA), EC 2.3.1.16, 1.1.1.211
   3-oxooctadecanoyl-CoA + CoA -> acetyl-CoA + palmitoyl-CoA  (mitochondria)
   Genes: HADHA and HADHB and ACAA2
   Evidence: PMID 20490924

13. palmitoyl-CoA:electron-transfer flavoprotein 2,3-oxidoreductase, EC 1.3.8.7, 1.3.8.8, 1.3.8.9, 1.3.99.-
   FAD + palmitoyl-CoA -> (2E)-hexadecenoyl-CoA + FADH2  (mitochondria)
   Genes: ACADVL or ACADL or ACADM or ACAD9
   Evidence: PMID 13295225, 1540149, 17603022, 1774065, 3597357, 6240978, 7876265

14. (S)-3-Hydroxyhexadecanoyl-CoA hydro-lyase, EC 4.2.1.17
   (2E)-hexadecenoyl-CoA + H2O -> (S)-3-hydroxyhexadecanoyl-CoA  (mitochondria)
   Genes: HADHA
   Evidence: PMID 8012501, 8188243, 1550553

15. (S)-3-Hydroxyhexadecanoyl-CoA:NAD+ oxidoreductase, EC 1.1.1.35, 1.1.1.211
   (S)-3-hydroxyhexadecanoyl-CoA + NAD+ -> 3-oxopalmitoyl-CoA + H+ + NADH  (mitochondria)
   Genes: HSD17B10 and HADHA and HADH
   Evidence: PMID 10231530, 10329704, 1550553, 1651711, 7150615, 8188243, 8687463, 9553139

16. myristoyl-CoA:acetylCoA C-myristoyltransferase, EC 2.3.1.16, 1.1.1.211
   3-oxopalmitoyl-CoA + CoA -> acetyl-CoA + myristoyl-CoA  (mitochondria)
   Genes: HADHA and HADHB and ACAA2
   Evidence: PMID 10706581, 1121274, 1679347, 3194209, 6378901, 8241273

17. tetradecanoyl-CoA:electron-transfer flavoprotein 2,3-oxidoreductase, EC 1.3.8.7, 1.3.8.8, 1.3.8.9, 1.3.99.-, 1.3.3.6
   FAD + myristoyl-CoA -> (2E)-tetradecenoyl-CoA + FADH2  (mitochondria)
   Genes: ACADVL or ACOX3 or ACADL or ACADM or ACOX1 or ACAD9
   Evidence: PMID 13295225, 1540149, 17603022, 1774065, 3597357, 6240978, 7876265

18. (S)-3-Hydroxytetradecanoyl-CoA hydro-lyase, EC 4.2.1.17
   (2E)-tetradecenoyl-CoA + H2O -> (S)-3-hydroxytetradecanoyl-CoA  (mitochondria)
   Genes: HADHA
   Evidence: PMID 8012501, 8188243, 1550553

19. (S)-3-Hydroxytetradecanoyl-CoA:NAD+ oxidoreductase, EC 1.1.1.35, 1.1.1.211
   (S)-3-hydroxytetradecanoyl-CoA + NAD+ -> 3-oxotetradecanoyl-CoA + H+ + NADH  (mitochondria)
   Genes: HSD17B10 and HADHA and HADH
   Evidence: PMID 10231530, 10329704, 1550553, 1651711, 7150615, 8188243, 8687463, 9553139, 1550553

20. Lauroyl-CoA:acetyl-CoA C-acyltransferase, EC 2.3.1.16, 1.1.1.211
   3-oxotetradecanoyl-CoA + CoA -> acetyl-CoA + lauroyl-CoA  (mitochondria)
   Genes: HADHA and HADHB and ACAA2
   Evidence: PMID 1121274, 1679347, 3194209, 6378901, 8241273, 1550553

21. lauroyl-CoA:electron-transfer flavoprotein 2,3-oxidoreductase, EC 1.3.8.7, 1.3.8.8, 1.3.8.9, 1.3.99.-, 1.3.3.6
   FAD + lauroyl-CoA -> (2E)-dodecenoyl-CoA + FADH2  (mitochondria)
   Genes: ACADVL or ACADL or ACADM or ACAD9
   Evidence: PMID 13295225, 1540149, 17603022, 1774065, 3597357, 6240978, 7876265

22. (S)-3-Hydroxydodecanoyl-CoA hydro-lyase, EC 1.3.3.6, 4.2.1.17
   (2E)-dodecenoyl-CoA + H2O -> (S)-3-hydroxydodecanoyl-CoA  (mitochondria)
   Genes: HADHA or ECHS1
   Evidence: PMID 17603022, 1774065, 3597357, 6240978, 7876265, 8012501, 8188243, 13295248

23. (S)-3-hydroxydodecanoyl-CoA:NAD+ oxidoreductase, EC 1.1.1.35, 1.1.1.211
   (S)-3-hydroxydodecanoyl-CoA + NAD+ -> 3-oxododecanoyl-CoA + H+ + NADH  (mitochondria)
   Genes: HSD17B10 and HADHA and HADH
   Evidence: PMID 10231530, 10329704, 1550553, 1651711, 7150615, 8188243, 8687463, 9553139, 8687463

24. Decanoyl-CoA:acetyl-CoA C-acyltransferase, EC 2.3.1.16, 1.1.1.211
   3-oxododecanoyl-CoA + CoA -> acetyl-CoA + decanoyl-CoA  (mitochondria)
   Genes: HADHA and HADHB and ACAA2
   Evidence: PMID 1121274, 1679347, 3194209, 6378901, 8241273, 1550553

25. decanoyl-CoA:electron-transfer flavoprotein 2,3-oxidoreductase, EC 1.3.8.7, 1.3.99.-, 1.3.3.6
   decanoyl-CoA + FAD -> (2E)-decenoyl-CoA + FADH2  (mitochondria)
   Genes: ACOX3 or ACOX1 or ACADM or ACAD9
   Evidence: PMID 13295225, 3597357, 17603022, 1774065, 6240978, 7876265

26. (S)-Hydroxydecanoyl-CoA hydro-lyase, EC 4.2.1.17
   (2E)-decenoyl-CoA + H2O -> (S)-hydroxydecanoyl-CoA  (mitochondria)
   Genes: HADHA or ECHS1
   Evidence: PMID 8012501, 8188243, 13295248

27. (S)-hydroxydecanoyl-CoA:NAD+ oxidoreductase, EC 1.1.1.35, 1.1.1.211
   (S)-hydroxydecanoyl-CoA + NAD+ -> 3-oxodecanoyl-CoA + H+ + NADH  (mitochondria)
   Genes: HSD17B10 and HADHA and HADH
   Evidence: PMID 10231530, 10329704, 1550553, 1651711, 7150615, 8188243, 8687463, 9553139, 8687463

28. Octanoyl-CoA:acetyl-CoA C-acyltransferase, EC 2.3.1.16, 1.1.1.211
   3-oxodecanoyl-CoA + CoA -> acetyl-CoA + octanoyl-CoA  (mitochondria)
   Genes: HADHA and HADHB and ACAA2
   Evidence: PMID 1121274, 1679347, 3194209, 6378901, 8241273, 1550553

29. octanoyl-CoA:electron-transfer flavoprotein 2-oxidoreductase, EC 1.3.8.7, 1.3.99.-, 1.3.3.6
   FAD + octanoyl-CoA -> (2E)-octenoyl-CoA + FADH2  (mitochondria)
   Genes: ACOX3 or ACOX1 or ACADM or ACAD9
   Evidence: PMID 17603022, 1774065, 13295225, 3597357, 6240978, 7876265

30. (S)-Hydroxyoctanoyl-CoA hydro-lyase, EC 4.2.1.17
   (2E)-octenoyl-CoA + H2O -> (S)-hydroxyoctanoyl-CoA  (mitochondria)
   Genes: HADHA or ECHS1
   Evidence: PMID 8012501, 8188243, 13295248

31. (S)-hydroxyoctanoyl-CoA:NAD+ oxidoreductase, EC 1.1.1.35, 1.1.1.211
   (S)-hydroxyoctanoyl-CoA + NAD+ -> 3-oxooctanoyl-CoA + H+ + NADH  (mitochondria)
   Genes: HSD17B10 and HADHA and HADH
   Evidence: PMID 10231530, 10329704, 1550553, 1651711, 7150615, 8188243, 8687463, 9553139, 8687463

32. Hexanoyl-CoA:acetyl-CoA C-acyltransferase, EC 2.3.1.16, 1.1.1.211
   3-oxooctanoyl-CoA + CoA -> acetyl-CoA + hexanoyl-CoA  (mitochondria)
   Genes: HADHA and HADHB and ACAA2
   Evidence: PMID 1121274, 1679347, 3194209, 6378901, 8241273, 1550553

33. hexanoyl-CoA:electron-transfer flavoprotein 2,3-oxidoreductase, EC 1.3.8.5, 1.3.3.6
   FAD + hexanoyl-CoA -> (2E)-hexenoyl-CoA + FADH2  (mitochondria)
   Genes: ACOX3 or ACOX1 or ACADSB
   Evidence: PMID 13295225, 3597357, 17603022, 1774065, 6240978, 7876265

34. (S)-Hydroxyhexanoyl-CoA hydro-lyase, EC 4.2.1.17
   (2E)-hexenoyl-CoA + H2O -> (S)-hydroxyhexanoyl-CoA  (mitochondria)
   Genes: HADHA or ECHS1
   Evidence: PMID 8012501, 8188243, 13295248

35. (S)-hydroxyhexanoyl-CoA:NAD+ oxidoreductase, EC 1.1.1.35, 1.1.1.211
   (S)-hydroxyhexanoyl-CoA + NAD+ -> 3-oxohexanoyl-CoA + H+ + NADH  (mitochondria)
   Genes: HSD17B10 and HADHA and HADH
   Evidence: PMID 10231530, 10329704, 1550553, 1651711, 7150615, 8188243, 8687463, 9553139, 8687463

36. butanoyl-CoA:acetyl-CoA C-butanoyltransferase, EC 2.3.1.16, 1.1.1.211
   3-oxohexanoyl-CoA + CoA -> acetyl-CoA + butyryl-CoA  (mitochondria)
   Genes: HADHA and HADHB and ACAA2
   Evidence: PMID 10806397, 1121274, 1679347, 1735445, 1979337, 2048733, 3194209, 6378901, 8241273, 1550553

37. enoyl-CoA hydratase ((9E)-tetradecenoyl-CoA), EC 4.2.1.17, 1.1.1.35, 1.1.1.211, 1.3.8.7, 1.3.8.8, 1.3.8.9, 2.3.1.16
   (9E)-tetradecenoyl-CoA + 6 CoA + 5 FAD + 6 H2O + 6 NAD+ -> 7 acetyl-CoA + 5 FADH2 + 6 H+ + 6 NADH  (mitochondria)
   Genes: ACAA1 or HSD17B10 or ACADVL or HADHA or ACADL or ACADM or ECHS1 or HADHB or HADH or ACAA2 or ACAD9

38. enoyl-CoA hydratase ((13Z)-octadecenoyl-CoA), EC 4.2.1.17, 1.1.1.35, 1.1.1.211, 1.3.8.7, 1.3.8.8, 1.3.8.9, 2.3.1.16
   (13Z)-octadecenoyl-CoA + 8 CoA + 7 FAD + 8 H2O + 8 NAD+ -> 9 acetyl-CoA + 7 FADH2 + 8 H+ + 8 NADH  (mitochondria)
   Genes: ACAA1 or HSD17B10 or ACADVL or HADHA or ACADL or ACADM or ECHS1 or HADHB or HADH or ACAA2 or ACAD9

39. enoyl-CoA hydratase ((9E)-octadecenoyl-CoA), EC 4.2.1.17, 1.1.1.35, 1.1.1.211, 1.3.8.7, 1.3.8.8, 1.3.8.9, 2.3.1.16
   (9E)-octadecenoyl-CoA + 8 CoA + 7 FAD + 8 H2O + 8 NAD+ -> 9 acetyl-CoA + 7 FADH2 + 8 H+ + 8 NADH  (mitochondria)
   Genes: ACAA1 or HSD17B10 or ACADVL or HADHA or ACADL or ACADM or ECHS1 or HADHB or HADH or ACAA2 or ACAD9

40. enoyl-CoA hydratase ((7Z)-octadecenoyl-CoA), EC 4.2.1.17, 1.1.1.35, 1.1.1.211, 1.3.8.7, 1.3.8.8, 1.3.8.9, 2.3.1.16
   (7Z)-octadecenoyl-CoA + 8 CoA + 7 FAD + 8 H2O + 8 NAD+ -> 9 acetyl-CoA + 7 FADH2 + 8 H+ + 8 NADH  (mitochondria)
   Genes: ACAA1 or HSD17B10 or ACADVL or HADHA or ACADL or ACADM or ECHS1 or HADHB or HADH or ACAA2 or ACAD9

41. enoyl-CoA hydratase ((6Z,9Z)-octadecadienoyl-CoA), EC 4.2.1.17, 1.1.1.35, 1.1.1.211, 1.3.8.7, 1.3.8.8, 1.3.8.9, 2.3.1.16
   (6Z,9Z)-octadecadienoyl-CoA + 8 CoA + 6 FAD + 8 H2O + 8 NAD+ -> 9 acetyl-CoA + 6 FADH2 + 8 H+ + 8 NADH  (mitochondria)
   Genes: ACAA1 or HSD17B10 or ACADVL or HADHA or ACADL or ACADM or ECHS1 or HADHB or HADH or ACAA2 or ACAD9

42. enoyl-CoA hydratase (9-eicosenoyl-CoA), EC 4.2.1.17, 1.1.1.35, 1.1.1.211, 1.3.8.7, 1.3.8.8, 1.3.8.9, 2.3.1.16
   9-eicosenoyl-CoA + 9 CoA + 8 FAD + 9 H2O + 9 NAD+ -> 10 acetyl-CoA + 8 FADH2 + 9 H+ + 9 NADH  (mitochondria)
   Genes: ACAA1 or HSD17B10 or ACADVL or HADHA or ACADL or ACADM or ECHS1 or HADHB or HADH or ACAA2 or ACAD9

43. enoyl-CoA hydratase ((8Z,11Z)-eicosadienoyl-CoA), EC 4.2.1.17, 1.1.1.35, 1.1.1.211, 1.3.8.7, 1.3.8.8, 1.3.8.9, 2.3.1.16
   (8Z,11Z)-eicosadienoyl-CoA + 9 CoA + 7 FAD + 9 H2O + 9 NAD+ -> 10 acetyl-CoA + 7 FADH2 + 9 H+ + 9 NADH  (mitochondria)
   Genes: ACAA1 or HSD17B10 or ACADVL or HADHA or ACADL or ACADM or ECHS1 or HADHB or HADH or ACAA2 or ACAD9

44. enoyl-CoA hydratase ((5Z,8Z,11Z)-eicosatrienoyl-CoA), EC 4.2.1.17, 1.1.1.35, 1.1.1.211, 1.3.8.7, 1.3.8.8, 1.3.8.9, 2.3.1.16
   (5Z,8Z,11Z)-eicosatrienoyl-CoA + 9 CoA + 6 FAD + 9 H2O + 9 NAD+ -> 10 acetyl-CoA + 6 FADH2 + 9 H+ + 9 NADH  (mitochondria)
   Genes: ACAA1 or HSD17B10 or ACADVL or HADHA or ACADL or ACADM or ECHS1 or HADHB or HADH or ACAA2 or ACAD9

45. enoyl-CoA hydratase ((11Z)-docosenoyl-CoA), EC 4.2.1.17, 1.1.1.35, 1.1.1.211, 1.3.8.7, 1.3.8.8, 1.3.8.9, 2.3.1.16
   (11Z)-docosenoyl-CoA + 10 CoA + 9 FAD + 10 H2O + 10 NAD+ -> 11 acetyl-CoA + 9 FADH2 + 10 H+ + 10 NADH  (mitochondria)
   Genes: ACAA1 or HSD17B10 or ACADVL or HADHA or ACADL or ACADM or ECHS1 or HADHB or HADH or ACAA2 or ACAD9

46. enoyl-CoA hydratase ((7Z,10Z,13Z,16Z)-docosatetraenoyl-CoA), EC 4.2.1.17, 1.1.1.35, 1.1.1.211, 1.3.8.7, 1.3.8.8, 1.3.8.9, 2.3.1.16
   (7Z,10Z,13Z,16Z)-docosatetraenoyl-CoA + 10 CoA + 6 FAD + 10 H2O + 10 NAD+ -> 11 acetyl-CoA + 6 FADH2 + 10 H+ + 10 NADH  (mitochondria)
   Genes: ACAA1 or HSD17B10 or ACADVL or HADHA or ACADL or ACADM or ECHS1 or HADHB or HADH or ACAA2 or ACAD9

47. enoyl-CoA hydratase ((11Z,14Z)-eicosadienoyl-CoA), EC 4.2.1.17, 1.1.1.35, 1.1.1.211, 1.3.8.7, 1.3.8.8, 1.3.8.9, 2.3.1.16
   (11Z,14Z)-eicosadienoyl-CoA + 9 CoA + 7 FAD + 9 H2O + 9 NAD+ -> 10 acetyl-CoA + 7 FADH2 + 9 H+ + 9 NADH  (mitochondria)
   Genes: ACAA1 or HSD17B10 or ACADVL or HADHA or ACADL or ACADM or ECHS1 or HADHB or HADH or ACAA2 or ACAD9

48. enoyl-CoA hydratase ((13Z,16Z)-docosadienoyl-CoA), EC 4.2.1.17, 1.1.1.35, 1.1.1.211, 1.3.8.7, 1.3.8.8, 1.3.8.9, 2.3.1.16
   (13Z,16Z)-docosadienoyl-CoA + 10 CoA + 8 FAD + 10 H2O + 10 NAD+ -> 11 acetyl-CoA + 8 FADH2 + 10 H+ + 10 NADH  (mitochondria)
   Genes: ACAA1 or HSD17B10 or ACADVL or HADHA or ACADL or ACADM or ECHS1 or HADHB or HADH or ACAA2 or ACAD9

49. enoyl-CoA hydratase (10,13,16-docosatrienoyl-CoA), EC 4.2.1.17, 1.1.1.35, 1.1.1.211, 1.3.8.7, 1.3.8.8, 1.3.8.9, 2.3.1.16
   10,13,16-docosatrienoyl-CoA + 10 CoA + 7 FAD + 10 H2O + 10 NAD+ -> 11 acetyl-CoA + 7 FADH2 + 10 H+ + 10 NADH  (mitochondria)
   Genes: ACAA1 or HSD17B10 or ACADVL or HADHA or ACADL or ACADM or ECHS1 or HADHB or HADH or ACAA2 or ACAD9

50. enoyl-CoA hydratase ((8Z,11Z,14Z,17Z)-eicosatetraenoyl-CoA), EC 4.2.1.17, 1.1.1.35, 1.1.1.211, 1.3.8.7, 1.3.8.8, 1.3.8.9, 2.3.1.16
   (8Z,11Z,14Z,17Z)-eicosatetraenoyl-CoA + 9 CoA + 5 FAD + 9 H2O + 9 NAD+ -> 10 acetyl-CoA + 5 FADH2 + 9 H+ + 9 NADH  (mitochondria)
   Genes: ACAA1 or HSD17B10 or ACADVL or HADHA or ACADL or ACADM or ECHS1 or HADHB or HADH or ACAA2 or ACAD9

51. enoyl-CoA hydratase ((5Z,8Z,11Z,14Z,17Z)-eicosapentaenoyl-CoA), EC 4.2.1.17, 1.1.1.35, 1.1.1.211, 1.3.8.7, 1.3.8.8, 1.3.8.9, 2.3.1.16
   (5Z,8Z,11Z,14Z,17Z)-eicosapentaenoyl-CoA + 9 CoA + 4 FAD + 9 H2O + 9 NAD+ -> 10 acetyl-CoA + 4 FADH2 + 9 H+ + 9 NADH  (mitochondria)
   Genes: ACAA1 or HSD17B10 or ACADVL or HADHA or ACADL or ACADM or ECHS1 or HADHB or HADH or ACAA2 or ACAD9

52. enoyl-CoA hydratase ((7Z,10Z,13Z,16Z,19Z)-docosapentaenoyl-CoA), EC 4.2.1.17, 1.1.1.35, 1.1.1.211, 1.3.8.7, 1.3.8.8, 1.3.8.9, 2.3.1.16
   (7Z,10Z,13Z,16Z,19Z)-docosapentaenoyl-CoA + 10 CoA + 5 FAD + 10 H2O + 10 NAD+ -> 11 acetyl-CoA + 5 FADH2 + 10 H+ + 10 NADH  (mitochondria)
   Genes: ACAA1 or HSD17B10 or ACADVL or HADHA or ACADL or ACADM or ECHS1 or HADHB or HADH or ACAA2 or ACAD9

53. enoyl-CoA hydratase ((4Z,7Z,10Z,13Z,16Z,19Z)-docosahexaenoyl-CoA), EC 4.2.1.17, 1.1.1.35, 1.1.1.211, 1.3.8.7, 1.3.8.8, 1.3.8.9, 2.3.1.16
   (4Z,7Z,10Z,13Z,16Z,19Z)-docosahexaenoyl-CoA + 10 CoA + 4 FAD + 10 H2O + 10 NAD+ -> 11 acetyl-CoA + 4 FADH2 + 10 H+ + 10 NADH  (mitochondria)
   Genes: ACAA1 or HSD17B10 or ACADVL or HADHA or ACADL or ACADM or ECHS1 or HADHB or HADH or ACAA2 or ACAD9

54. enoyl-CoA hydratase ((11Z,14Z,17Z)-eicosatrienoyl-CoA), EC 4.2.1.17, 1.1.1.35, 1.1.1.211, 1.3.8.7, 1.3.8.8, 1.3.8.9, 2.3.1.16
   (11Z,14Z,17Z)-eicosatrienoyl-CoA + 9 CoA + 6 FAD + 9 H2O + 9 NAD+ -> 10 acetyl-CoA + 6 FADH2 + 9 H+ + 9 NADH  (mitochondria)
   Genes: ACAA1 or HSD17B10 or ACADVL or HADHA or ACADL or ACADM or ECHS1 or HADHB or HADH or ACAA2 or ACAD9

55. enoyl-CoA hydratase (13,16,19-docosatrienoyl-CoA), EC 4.2.1.17, 1.1.1.35, 1.1.1.211, 1.3.8.7, 1.3.8.8, 1.3.8.9, 2.3.1.16
   13,16,19-docosatrienoyl-CoA + 10 CoA + 7 FAD + 10 H2O + 10 NAD+ -> 11 acetyl-CoA + 7 FADH2 + 10 H+ + 10 NADH  (mitochondria)
   Genes: ACAA1 or HSD17B10 or ACADVL or HADHA or ACADL or ACADM or ECHS1 or HADHB or HADH or ACAA2 or ACAD9

56. enoyl-CoA hydratase (10,13,16,19-docosatetraenoyl-CoA), EC 4.2.1.17, 1.1.1.35, 1.1.1.211, 1.3.8.7, 1.3.8.8, 1.3.8.9, 2.3.1.16
   10,13,16,19-docosatetraenoyl-CoA + 10 CoA + 6 FAD + 10 H2O + 10 NAD+ -> 11 acetyl-CoA + 6 FADH2 + 10 H+ + 10 NADH  (mitochondria)
   Genes: ACAA1 or HSD17B10 or ACADVL or HADHA or ACADL or ACADM or ECHS1 or HADHB or HADH or ACAA2 or ACAD9

57. enoyl-CoA hydratase ((6Z,9Z,12Z,15Z)-octadecatetraenoyl-CoA), EC 4.2.1.17, 1.1.1.35, 1.1.1.211, 1.3.8.7, 1.3.8.8, 1.3.8.9, 2.3.1.16
   (6Z,9Z,12Z,15Z)-octadecatetraenoyl-CoA + 8 CoA + 4 FAD + 8 H2O + 8 NAD+ -> 9 acetyl-CoA + 4 FADH2 + 8 H+ + 8 NADH  (mitochondria)
   Genes: ACAA1 or HSD17B10 or ACADVL or HADHA or ACADL or ACADM or ECHS1 or HADHB or HADH or ACAA2 or ACAD9

Subsystem: Beta oxidation of even-chain fatty acids (mitochondrial)